AGORA2 Streptococcus agalactiae GB00914: NAD metabolism
Organism: Streptococcus agalactiae GB00914
14 reactions and 16 genes.

- ATP + NAD+ → ADP + H+ + NADP+ in the cytosol. NAD Kinase (EC 2.7.1.23), encoded by SAG0357_RS118300.
- dTTP + NAD+ → dTDP + H+ + NADP+ in the cytosol. NAD kinase (dTTP) (EC 2.7.1.23), encoded by SAG0357_RS118300.
- ATP + H+ + NMN → NAD+ + Diphosphate in the cytosol. nicotinamide-nucleotide adenylyltransferase (EC 2.7.7.1, 2.7.7.18), encoded by SAG0357_RS119155.
- ADP + H+ + NMN → ATP + N-Ribosylnicotinamide in the cytosol. NMN phosphatase (EC 3.1.3.2), encoded by SAG0357_RS111950.
- phosphate + N-Ribosylnicotinamide ⇌ H+ + Nicotinamide + alpha-D-Ribose 1-phosphate in the cytosol. Purine-Nucleoside Phosphorylase (EC 2.4.2.-, 2.4.2.1), encoded by (SAG0357_RS118735 or SAG0357_RS118745) or SAG0357_RS118745 or (WP_000173383.1 or deoD [WP_000022113.1]).
- H2O + Nicotinamide → Nicotinate + Ammonium in the cytosol. nicotinamidase (EC 3.5.1.19), encoded by SAG0357_RS119215.
- H+ + Nicotinate + 5-Phospho-alpha-D-ribose 1-diphosphate → Nicotinate D-ribonucleotide + Diphosphate in the cytosol. NAPRTase (EC 2.4.2.11), encoded by SAG0357_RS113730 or QOR44_RS01680 [WP_000276183.1].
- ATP + H+ + Nicotinate D-ribonucleotide → Deamino-NAD+ + Diphosphate in the cytosol. Nicotinate-Nucleotide Adenylyltransferase (EC 2.7.7.1, 2.7.7.18), encoded by 1154948.3.285_4.peg.
- ATP + Deamino-NAD+ + Ammonium → AMP + H+ + NAD+ + Diphosphate in the cytosol. NAD synthase (nh3) (EC 6.3.1.5, 6.3.5.1), encoded by 1154948.3.1395.peg.
- ATP + Deamino-NAD+ + L-glutamine + H2O → AMP + L-glutamate + H+ + NAD+ + Diphosphate in the cytosol. NAD Synthase (Glutamine-Hydrolysing) (EC 6.3.5.1), encoded by WP_001042263.1.
- 5,6-Dimethylbenzimidazole + Nicotinate D-ribonucleotide → N1-(5-Phospho-alpha-D-ribosyl)-5,6-dimethylbenzimidazole + H+ + Nicotinate in the cytosol. Nicotinate-nucleotide dimethylbenzimidazole phosphoribosyltransferase (EC 2.4.2.21), no gene assigned.
- H+ + Nicotinate + alpha-D-Ribose 1-phosphate ⇌ Nicotinate D-ribonucleoside + phosphate in the cytosol. nucleotide phosphatase (EC 2.4.2.1), encoded by (SAG0357_RS118735 or SAG0357_RS118745) or (WP_000173383.1 or deoD [WP_000022113.1]).
- H2O + Nicotinate D-ribonucleotide → Nicotinate D-ribonucleoside + phosphate in the cytosol. Nicotinate D-Ribonucleotide Phosphohydrolase (EC 3.1.3.-, 3.1.3.5), encoded by SAG0357_RS110885.
- Hydrogen peroxide + H+ + NADH → 2 H2O + NAD+ in the cytosol. NADH peroxidase, encoded by (SAG0357_RS115740 or SAG0357_RS113825) or (SAG0357_RS113825 or SAG0357_RS115740).

Genes: SAG0357_RS118300, 1154948.3.1395.peg, WP_001042263.1, SAG0357_RS113730, QOR44_RS01680, SAG0357_RS119155, SAG0357_RS111950, SAG0357_RS119215, 1154948.3.285_4.peg, SAG0357_RS118735, SAG0357_RS118745, WP_000173383.1, deoD, SAG0357_RS115740, SAG0357_RS113825, SAG0357_RS110885